One subsystem of AGORA2 Salmonella enterica subsp arizonae serovar 62 z4 z23, a genome-scale metabolic model of Salmonella enterica subsp arizonae serovar 62 z4 z23, version 2.01: 3 reactions and 6 genes.

1. Superoxide Dismutase, EC 1.15.1.1
   2 H+ + 2 superoxide → Hydrogen peroxide + O2  (cytosol)
   Genes: SARI_RS16770 or SARI_RS07195 or (SARI_RS21640 or SARI_RS07150)
   KEGG R00275; MetaNetX MNXR104498

2. hydrogen peroxide reductase (thioredoxin), EC 1.11.1.7
   Hydrogen peroxide + Reduced thioredoxin → 2 H2O + Oxidized thioredoxin  (cytosol)
   Genes: SARI_RS17455
   MetaNetX MNXR84323

3. Hydrogen-Peroxide:Hydrogen-Peroxide Oxidoreductase Ec:1.11.1.6
   2 Hydrogen peroxide → 2 H2O + O2  (cytosol)
   Genes: SARI_RS16580
   MetaNetX MNXR1045

Subsystem: ROS detoxification